Glutathione metabolism in Staphylococcus cohnii
Subsystem of 29382.24 (emmamglass/PATHGENN), a genome-scale metabolic model of Staphylococcus cohnii. It holds 8 reactions and 6 genes.
The model file names no subsystems; reactions are grouped by the subsystem or pathway that their identifiers have in BiGG, VMH, KEGG or MetaCyc, so a group may be only a fragment of its pathway.
Identifiers like scoh:BZ166_09935 are KEGG genes, often of other species, which seem to stand in for this genome's matching genes.

reaction | equation | compartment | EC | gene rule | PMID
rxn33806_c: Isocitrate Dehydrogenase (Nadp+) | NADP + Isocitrate => NADPH + CO2 + 2-Oxoglutarate | cytosol | 1.1.1.42 | scoh:BZ166_09935 | -
rxn11997_c: (5-Glutamyl)-peptide:amino-acid 5-glutamyltransferase | R-S-Glutathione + H2O <=> R-S-Cysteinylglycine + L-Glutamate | cytosol | 2.3.2.2 | ssp:SSP0352 | -
rxn33431_c: Glutathione Gamma-Glutamylaminopeptidase | H2O + GSH <=> L-Glutamate + Cys-Gly | cytosol | 2.3.2.2, 3.4.19.13 | ssp:SSP0352 | -
rxn05952_c: Glutathione:L-Amino-Acid 5-Glutamyltransferase | L-Amino acid + GSH <=> (5-L-Glutamyl)-L-amino acid + Cys-Gly | cytosol | 2.3.2.2 | ssp:SSP0352 | -
rxn32991_c: L-cysteinylglycine dipeptidase | H2O + Cys-Gly <=> Glycine + L-Cysteine | cytosol | 3.4.11.1, 3.4.11.2, 3.4.11.23 | snl:BJD96_10150 | -
rxn31689_c: Cytosol Aminopeptidase | H2O + R-S-Cysteinylglycine <=> R-S-Alanine + Glycine | cytosol | 3.4.11.1, 3.4.11.2, 3.4.11.23 | snl:BJD96_10150 | -
rxn32133_c: Glutathione Reductase (Nadph) | Oxidized glutathione + NADPH + H+ <=> 2 GSH + NADP | cytosol | 1.6.4.2, 1.8.1.7 | suw:SATW20_00550 or llm:llmg_2331 | -
rxn33349_c: GLUTATHIONE PEROXIDASE 6 | H2O2 + 2 GSH => 2 H2O + Oxidized glutathione | cytosol | 1.11.1.9 | scoh:BZ166_11765 | -

Genes: suw:SATW20_00550, llm:llmg_2331, scoh:BZ166_11765, scoh:BZ166_09935, ssp:SSP0352, snl:BJD96_10150